De Novo Triacylglycerol Biosynthesis TG(22:2(13Z,16Z)/20:4(8Z,11Z,14Z,17Z)/20:4(8Z,11Z,14Z,17Z)) (PW175392)

Organism: Rattus norvegicus
Category: Metabolic
Propagated by homology from PW026063

Summary:
A triglyceride (TG, triacylglycerol, TAG, or triacylglyceride) is an ester derived from glycerol and three fatty acids. Triglycerides are the main constituents of body fat in humans and other animals, as well as vegetable fat. They are also present in the blood to enable the bidirectional transference of adipose fat and blood glucose from the liver, and are a major component of human skin oils. (Wikipedia) De novo biosynthesis of triglycerides is also known as the phosphatidic acid pathway, and it is mainly associated with the liver and adipose tissue. All membrane-localized enzymes are coloured dark green in the image. First, dihydroxyacetone phosphate (or glycerone phosphate) from glycolysis is used by the cytosolic enzyme glycerol-3-phosphate dehydrogenase [NAD(+)] to synthesize sn-glycerol 3-phosphate. Second, the mitochondrial outer membrane enzyme glycerol-3-phosphate acyltransferase esterifies an acyl-group to the sn-1 position of sn-glycerol 3-phosphate to form 1-acyl-sn-glycerol 3-phosphate (lysophosphatidic acid or LPA). The next three steps are localized to the endoplasmic reticulum membrane. The enzyme 1-acyl-sn-glycerol-3-phosphate acyltransferase converts LPA into phosphatidic acid (1,2-diacyl-sn-glycerol 3-phosphate) by esterifying an acyl-group to the sn-2 position of the glycerol backbone. Next, magnesium-dependent phosphatidate phosphatase catalyzes the conversion of phosphatidic acid into diacylglycerol. Last, the enzyme diacylglycerol O-acyltransferase synthesizes triacylglycerol from diacylglycerol and a fatty acyl-CoA.

Reactions among these elements:
1. Dihydroxyacetone phosphate + NADH => Glycerol 3-phosphate + NAD; catalyst: Glycerol-3-phosphate dehydrogenase [NAD(+)], cytoplasmic
2. Docosadienoyl-CoA + Glycerol 3-phosphate => Coenzyme A + LysoPA(22:2(13Z,16Z)/0:0); catalyst: Glycerol-3-phosphate acyltransferase (Gpat2)
3. LysoPA(22:2(13Z,16Z)/0:0) + Eicosatetraenoyl-CoA => Coenzyme A + PA(22:2(13Z,16Z)/20:4(8Z,11Z,14Z,17Z)); catalyst: 1-Acyl-sn-glycerol-3-phosphate acyltransferase
4. PA(22:2(13Z,16Z)/20:4(8Z,11Z,14Z,17Z)) + Water => DG(22:2(13Z,16Z)/20:4(8Z,11Z,14Z,17Z)/0:0) + Phosphate; catalyst: Phosphatidate phosphatase
5. DG(22:2(13Z,16Z)/20:4(8Z,11Z,14Z,17Z)/0:0) + Eicosatetraenoyl-CoA => TG(22:2(13Z,16Z)/20:4(8Z,11Z,14Z,17Z)/20:4(8Z,11Z,14Z,17Z)) + Coenzyme A; catalyst: Diacylglycerol O-acyltransferase

Proteins:
Glycerol-3-phosphate dehydrogenase [NAD(+)], cytoplasmic (Gpd1, Q5I0F4)

Metabolites:
Coenzyme A; DG(22:2(13Z,16Z)/20:4(8Z,11Z,14Z,17Z)/0:0); Dihydroxyacetone phosphate; Docosadienoyl-CoA; Eicosatetraenoyl-CoA; Glycerol 3-phosphate; Hydrogen Ion; LysoPA(22:2(13Z,16Z)/0:0); NAD; NADH; PA(22:2(13Z,16Z)/20:4(8Z,11Z,14Z,17Z)); Phosphate; TG(22:2(13Z,16Z)/20:4(8Z,11Z,14Z,17Z)/20:4(8Z,11Z,14Z,17Z)); Water